Cardiolipin Biosynthesis CL(i-14:0/i-16:0/18:2(9Z,11Z)/i-14:0) (SMP0062963, PW063922)

Organism: Homo sapiens
Category: Disease

Description
Cardiolipin (CL) is an important component of the inner mitochondrial membrane where it constitutes about 20% of the total lipid composition. It is essential for the optimal function of numerous enzymes that are involved in mitochondrial energy metabolism. (Wikipedia) Cardiolipin biosynthesis occurs mainly in the mitochondria, but there also exists an alternative synthesis route for CDP-diacylglycerol that takes place in the endoplasmic reticulum. This second route may supplement this pathway. All membrane-localized enzymes are coloured dark green in the image. First, dihydroxyacetone phosphate (or glycerone phosphate) from glycolysis is used by the cytosolic enzyme glycerol-3-phosphate dehydrogenase [NAD(+)] to synthesize sn-glycerol 3-phosphate. Second, the mitochondrial outer membrane enzyme glycerol-3-phosphate acyltransferase esterifies an acyl-group to the sn-1 position of sn-glycerol 3-phosphate to form 1-acyl-sn-glycerol 3-phosphate (lysophosphatidic acid or LPA). Third, the enzyme 1-acyl-sn-glycerol-3-phosphate acyltransferase converts LPA into phosphatidic acid (PA or 1,2-diacyl-sn-glycerol 3-phosphate) by esterifying an acyl-group to the sn-2 position of the glycerol backbone. PA is then transferred to the inner mitochondrial membrane to continue cardiolipin synthesis. Fourth, magnesium-dependent phosphatidate cytidylyltransferase catalyzes the conversion of PA into CDP-diacylglycerol. Fifth, CDP-diacylglycerol--glycerol-3-phosphate 3-phosphatidyltransferase synthesizes phosphatidylglycerophosphate (PGP). Sixth, phosphatidylglycerophosphatase and protein-tyrosine phosphatase dephosphorylates PGP to form phosphatidylglycerol (PG). Last, cardiolipin synthase catalyzes the synthesis of cardiolipin by transferring a phosphatidyl group from a second CDP-diacylglycerol to PG. It requires a divalent metal cation cofactor. Newly synthesized cardiolipins undergo remodeling, a process carried out by the enzyme tafazzin. A mutated tafazzin gene disrupts this post-synthetic remodeling and causes Barth syndrome (BTHS), an X-linked human disease (PMID: 16973164). BTHS patients seem to lack acyl specificity and consequently, many potential cardiolipin species can exist (PMID: 16226238).

Steps
1. NADH + Dihydroxyacetone phosphate + Hydrogen Ion => NAD + Glycerol 3-phosphate; catalysed by Glycerol-3-phosphate dehydrogenase [NAD(+)], cytoplasmic (GPD1)
2. Isotetradecanoyl-CoA + Glycerol 3-phosphate => Coenzyme A + LPA(i-14:0/0:0); catalysed by Glycerol-3-phosphate acyltransferase 1, mitochondrial (GPAM)
3. LPA(i-14:0/0:0) + Isohexadecanoyl-CoA => Coenzyme A + PA(i-14:0/i-16:0); catalysed by 1-acyl-sn-glycerol-3-phosphate acyltransferase epsilon (AGPAT5)
4. Cytidine triphosphate + PA(i-14:0/i-16:0) => CDP-DG(i-14:0/i-16:0) + Pyrophosphate; catalysed by Phosphatidate cytidylyltransferase 2 (CDS2); EC 2.7.7.41
5. CDP-DG(i-14:0/i-16:0) + Glycerol 3-phosphate => Cytidine monophosphate + PGP(i-14:0/i-16:0); catalysed by CDP-diacylglycerol--glycerol-3-phosphate 3-phosphatidyltransferase, mitochondrial (PGS1); EC 2.7.8.5
6. Water + PGP(i-14:0/i-16:0) => PG(i-14:0/i-16:0) + Phosphate; catalysed by Phosphatidylglycerophosphatase and protein-tyrosine phosphatase 1 (PTPMT1)
7. PG(i-14:0/i-16:0) + CDP-DG(18:2(9Z,11Z)/i-14:0) => Cytidine monophosphate + CL(i-14:0/i-16:0/18:2(9Z,11Z)/i-14:0); catalysed by Cardiolipin synthase (CRLS1)

Linked pathways
Glycolysis via Dihydroxyacetone phosphate

Proteins
Phosphatidate cytidylyltransferase 2 (CDS2, O95674); Cardiolipin synthase (CRLS1, Q9UJA2); CDP-diacylglycerol--glycerol-3-phosphate 3-phosphatidyltransferase, mitochondrial (PGS1, Q32NB8); Glycerol-3-phosphate acyltransferase 1, mitochondrial (GPAM, Q9HCL2); Glycerol-3-phosphate dehydrogenase [NAD(+)], cytoplasmic (GPD1, P21695); Phosphatidylglycerophosphatase and protein-tyrosine phosphatase 1 (PTPMT1, Q8WUK0); 1-acyl-sn-glycerol-3-phosphate acyltransferase epsilon (AGPAT5, Q9NUQ2)

Metabolites
CDP-DG(18:2(9Z,11Z)/i-14:0); CDP-DG(i-14:0/i-16:0); CL(i-14:0/i-16:0/18:2(9Z,11Z)/i-14:0); Coenzyme A; Cytidine monophosphate; Cytidine triphosphate; Dihydroxyacetone phosphate; Glycerol 3-phosphate; Hydrogen Ion; Isohexadecanoyl-CoA; Isotetradecanoyl-CoA; LPA(i-14:0/0:0); NAD; NADH; PA(i-14:0/i-16:0); PG(i-14:0/i-16:0); PGP(i-14:0/i-16:0); Phosphate; Pyrophosphate; Water

References
PMID 16678169, PMID 21173190, PMID 22409430, PMID 18238778, PMID 16460752, PMID 24549054, PMID 7772607, PMID 14702039, PMID 17974005